Organism: Caenorhabditis elegans
Category: Metabolic

Summary
A triglyceride (TG, triacylglycerol, TAG, or triacylglyceride) is an ester derived from glycerol and three fatty acids. Triglycerides are the main constituents of body fat in humans and other animals, as well as vegetable fat (Wikipedia). De novo biosynthesis of triglycerides is also known as the phosphatidic acid pathway. All membrane-localized enzymes are coloured dark green in the image. First, dihydroxyacetone phosphate (or glycerone phosphate) from glycolysis is used by the cytoplasmic enzyme glycerol-3-phosphate dehydrogenase [NAD(+)] to synthesize sn-glycerol 3-phosphate. Second, the mitochondrial outer membrane enzyme glycerol-3-phosphate acyltransferase esterifies an acyl-group to the sn-1 position of sn-glycerol 3-phosphate to form 1-acyl-sn-glycerol 3-phosphate (lysophosphatidic acid or LPA). The next three steps are localized to the endoplasmic reticulum membrane. The enzyme 1-acyl-sn-glycerol-3-phosphate acyltransferase converts LPA into phosphatidic acid (1,2-diacyl-sn-glycerol 3-phosphate) by esterifying an acyl-group to the sn-2 position of the glycerol backbone. Next, phosphatidate phosphatase catalyzes the conversion of phosphatidic acid into diacylglycerol. Last, the enzyme diacylglycerol O-acyltransferase synthesizes triacylglycerol from diacylglycerol and a fatty acyl-CoA.

Reactions and transport
1. NADH + Dihydroxyacetone phosphate + Hydrogen Ion => NAD + Glycerol 3-phosphate; enzyme: Glycerol-3-phosphate dehydrogenase [NAD(+)], cytoplasmic (gpdh-2)
2. Glycerol 3-phosphate + cis-Vaccenoyl-CoA => Coenzyme A + LPA(18:1(11Z)/0:0); enzyme: Probable glycerol-3-phosphate acyltransferase, mitochondrial (acl-6)
3. Transport: LPA(18:1(11Z)/0:0) [Mitochondrial Outer Membrane] => LPA(18:1(11Z)/0:0) [Endoplasmic Reticulum Membrane]
4. gamma-Linolenoyl-CoA + LPA(18:1(11Z)/0:0) => Coenzyme A + PA(18:1(11Z)/18:3(6Z,9Z,12Z)); enzyme: Putative 1-acyl-sn-glycerol-3-phosphate acyltransferase acl-1 (acl-1)
5. PA(18:1(11Z)/18:3(6Z,9Z,12Z)) + Water => DG(18:1(11Z)/18:3(6Z,9Z,12Z)/0:0) + Phosphate; enzyme: LiPIN (Mammalian lipodystrophy associated) homolog (lpin-1)
6. Eicosanoyl-CoA + DG(18:1(11Z)/18:3(6Z,9Z,12Z)/0:0) => Coenzyme A + TG(18:1(11Z)/18:3(6Z,9Z,12Z)/20:0); enzyme: O-acyltransferase (mboa-2)

Linked pathways
Glycolysis via Dihydroxyacetone phosphate

Proteins
Probable glycerol-3-phosphate dehydrogenase 2 (gpdh-2, P34517); O-acyltransferase (mboa-2, Q9NCE1); LiPIN (Mammalian lipodystrophy associated) homolog (lpin-1, Q9XXT5); Putative 1-acyl-sn-glycerol-3-phosphate acyltransferase acl-1 (acl-1, Q93841); Probable glycerol-3-phosphate acyltransferase, mitochondrial (acl-6, Q22949)

Metabolites
Coenzyme A; DG(18:1(11Z)/18:3(6Z,9Z,12Z)/0:0); Dihydroxyacetone phosphate; Eicosanoyl-CoA; Glycerol 3-phosphate; Hydrogen Ion; LPA(18:1(11Z)/0:0); NAD; NADH; PA(18:1(11Z)/18:3(6Z,9Z,12Z)); Phosphate; TG(18:1(11Z)/18:3(6Z,9Z,12Z)/20:0); Water; cis-Vaccenoyl-CoA; gamma-Linolenoyl-CoA

Pathway: De Novo Triacylglycerol Biosynthesis TG(18:1(11Z)/18:3(6Z,9Z,12Z)/20:0) (SMP0086205, PW087224)